adenosine deoxyribonucleotides de novo biosynthesis in an organism or community that the file does not name
Subsystem of C_symbiosum (DriesClose/Validation-PaRMMoSaHN), a genome-scale metabolic model of an organism or community that the file does not name. It holds 17 reactions and 3 genes.

- ATP + 2'-Deoxy-5-hydroxymethylcytidine-5'-diphosphate ⇌ ADP + 2'-Deoxy-5-hydroxymethylcytidine-5'-triphosphate in the cytosol. ATP:2'-deoxy-5-hydroxymethylcytidine-5'-diphosphate phosphotransferase (EC 2.7.4.6), encoded by NOEMGP_16245.
- ATP + UDP ⇌ ADP + UTP in the cytosol. ATP:UDP phosphotransferase (EC 2.7.4.6), encoded by NOEMGP_16245.
- ATP + GDP ⇌ ADP + GTP in the cytosol. ATP:GDP phosphotransferase (EC 2.7.4.6), encoded by NOEMGP_16245.
- ATP + NDP ⇌ ADP + NTP in the cytosol. ATP:nucleoside-diphosphate phosphotransferase (EC 2.7.4.6), encoded by NOEMGP_16245.
- ATP + CDP ⇌ ADP + CTP in the cytosol. ATP:CDP phosphotransferase (EC 2.7.4.6), encoded by NOEMGP_16245.
- ATP + IDP ⇌ ADP + ITP in the cytosol. ATP:IDP phosphotransferase (EC 2.7.4.6), encoded by NOEMGP_16245.
- ATP + dTDP ⇌ ADP + TTP in the cytosol. ATP:dTDP phosphotransferase (EC 2.7.4.6), encoded by NOEMGP_16245.
- ATP + dIDP ⇌ ADP + dITP in the cytosol. ATP:dIDP phosphotransferase (EC 2.7.4.6), encoded by NOEMGP_16245.
- ATP + dADP ⇌ ADP + dATP in the cytosol. ATP:dADP phosphotransferase (EC 2.7.4.6), encoded by NOEMGP_16245.
- ATP + dGDP ⇌ ADP + dGTP in the cytosol. ATP:dGDP phosphotransferase (EC 2.7.4.6), encoded by NOEMGP_16245.
- ATP + dCDP ⇌ ADP + dCTP in the cytosol. ATP:dCDP phosphotransferase (EC 2.7.4.6), encoded by NOEMGP_16245.
- ATP + dUDP ⇌ ADP + dUTP in the cytosol. ATP:dUDP phosphotransferase (EC 2.7.4.6), encoded by NOEMGP_16245.
- ADP + trdrd → H2O + dADP + trdox in the cytosol. 2'-Deoxyadenosine 5'-diphosphate:oxidized-thioredoxin 2'-oxidoreductase (EC 1.17.4.1), encoded by NOEMGP_02155 and NOEMGP_02160.
- H2O + trdox + 2'-Deoxyribonucleoside diphosphate ⇌ trdrd + Ribonucleoside diphosphate in the cytosol. 2'-Deoxyribonucleoside diphosphate:oxidized-thioredoxin 2'-oxidoreductase (EC 1.17.4.1), encoded by NOEMGP_02155 and NOEMGP_02160.
- GDP + trdrd → H2O + dGDP + trdox in the cytosol. 2'-Deoxyguanosine 5'-diphosphate:oxidized-thioredoxin 2'-oxidoreductase (EC 1.17.4.1), encoded by NOEMGP_02155 and NOEMGP_02160.
- UDP + trdrd → H2O + dUDP + trdox in the cytosol. 2'-Deoxyuridine 5'-diphosphate:oxidized-thioredoxin 2'-oxidoreductase (EC 1.17.4.1), encoded by NOEMGP_02155 and NOEMGP_02160.
- CDP + trdrd → H2O + dCDP + trdox in the cytosol. 2'-Deoxycytidine diphosphate:oxidized-thioredoxin 2'-oxidoreductase (EC 1.17.4.1), encoded by NOEMGP_02155 and NOEMGP_02160.

Genes: NOEMGP_16245, NOEMGP_02155, NOEMGP_02160